One subsystem of gapfilled_cpd15793_c0 (C-CoMP-STC/GEM-mit1002), a genome-scale metabolic model of an organism or community that the file does not name: 7 reactions and 4 genes.
The model file names no subsystems; reactions are grouped by the subsystem or pathway that their identifiers have in BiGG, VMH, KEGG or MetaCyc, so a group may be only a fragment of its pathway.

reaction | equation | compartment | EC | gene rule | PMID
ATP:4-amino-5-hydroxymethyl-2-methylpyrimidine 5-phosphotransferase | ATP + Toxopyrimidine => ADP + H+ + 4-Amino-5-phosphomethyl-2-methylpyrimidine | cytosol | 2.7.1.49 | 91 | -
ATP:4-amino-2-methyl-5-phosphomethylpyrimidine phosphotransferase | ATP + H+ + 4-Amino-5-phosphomethyl-2-methylpyrimidine => ADP + 4-Amino-2-methyl-5-diphosphomethylpyrimidine | cytosol | 2.7.4.7 | 91 | -
2-methyl-4-amino-5-hydroxymethylpyrimidine-diphosphate:4-methyl-5-(2-phosphoethyl)-thiazole 2-methyl-4-aminopyridine-5-methenyltransferase | 4-Methyl-5--2-phosphoethyl-thiazole + 4-Amino-2-methyl-5-diphosphomethylpyrimidine => PPi + Thiamine phosphate | cytosol | 2.5.1.3 | 91 | -
ATP:thiamin-phosphate phosphotransferase | ATP + H+ + Thiamine phosphate => ADP + TPP | cytosol | 2.7.4.16 | 2605 | -
thiamine-phosphate diphosphorylase | 2 H+ + 4-Amino-2-methyl-5-diphosphomethylpyrimidine + 2-(2-Carboxy-4-methylthiazol-5-yl)ethyl phosphate => CO2 + PPi + Thiamine phosphate | cytosol | 2.5.1.3 | 91 | -
thiC (gene name) | S-Adenosyl-L-methionine + AIR <=> Formate + L-Methionine + H+ + CO + 4-Amino-5-phosphomethyl-2-methylpyrimidine + 5'-Deoxyadenosine | cytosol | 4.1.99.17 | 92 | -
1-Deoxy-D-xylulose-5-phosphate pyruvate-lyase (carboxylating) | Pyruvate + H+ + Glyceraldehyde3-phosphate => CO2 + 1-deoxy-D-xylulose5-phosphate | cytosol | 2.2.1.7 | 2603 | -

Genes: 91, 2603, 2605, 92

Subsystem: Thiamine metabolism